One subsystem of iCN718 strain model 470.2669, a genome-scale metabolic model of Acinetobacter baumannii strain 470.2669: 7 reactions and 8 genes.

reaction | equation | compartment | EC | gene rule | PMID
Selenocystathionine L-homocysteine-lyase (deaminating), cytosol | H2O + Selenocystathionine -> H+ + Ammonium + Pyruvate + Selenohomocysteine | cytosol | 4.4.1.8 | ABAYE0405 | -
Se-Adenosylselenohomocysteine hydrolase | H2O + Se-Adenosylselenohomocysteine <-> Adenosine + H+ + Selenohomocysteine | cytosol | 3.3.1.1 | ABAYE1142 | -
Se-Adenosylselenohomocysteine hydrolase | H2O + Se-Adenosylselenohomocysteine -> Adenosine + Selenohomocysteine | cytosol | 3.3.1.1 | - | -
Selenomethionine adenosyltransferase | ATP C10H12N5O13P3 + H2O + Selenomethionine -> Phosphate + Diphosphate + Se-Adenosylselenomethionine | cytosol | 2.5.1.6 | ABAYE2118 | -
Selenate adenylyltransferase | ATP C10H12N5O13P3 + H+ + Selenate <-> Adenylylselenate + Diphosphate | cytosol | 2.7.7.4 | ABAYE2790 and ABAYE2791 | -
O3-Acetyl-L-serine acetate-lyase (adding hydrogen sulfide), cytosol | O-Acetyl-L-serine + Selenide -> Acetate + 2 H+ + Selenocysteine | cytosol | 2.5.1.47 | ABAYE3184 or ABAYE3696 | -
Selenocysteine lyase (nadph) | NADPH + Selenocysteine <-> L-Alanine + NADP+ + Selenide | cytosol | - | ABAYE2250 | -

Genes: ABAYE0405, ABAYE2118, ABAYE3184, ABAYE3696, ABAYE2790, ABAYE2791, ABAYE1142, ABAYE2250

Subsystem: Selenoamino acid metabolism